One subsystem of AGORA2 Salmonella enterica subsp enterica serovar Newport str CVM 19567, a genome-scale metabolic model of Salmonella enterica subsp enterica serovar Newport str CVM 19567, version 2.01: 3 reactions and 1 gene.

reaction | equation | compartment | EC | gene rule | PMID
3-fluorocyclohexadiene-cis,cis-1,2-diol-1-carboxylate:NAD+oxidoreductase (decarboxylating) | 3-Fluorocyclohexadiene-cis,cis-1,2-diol-1-carboxylate + NAD+ -> 3-Fluorocatechol + CO2 + NADH | cytosol | - | WP_001112176.1 | -
4-fluorocyclohexadiene-cis,cis-1,2-diol-1-carboxylate:NAD+oxidoreductase (decarboxylating) | 4-Fluorocyclohexadiene-cis,cis-1,2-diol-1-carboxylate + NAD+ <-> 4-Fluorocatechol + CO2 + NADH | cytosol | - | WP_001112176.1 | -
5-Fluorocyclohexadiene-cis,cis-1,2-diol-1-carboxylate:NAD+oxidoreductase (decarboxylating) | 5-Fluorocyclohexadiene-cis,cis-1,2-diol-1-carboxylate + NAD+ <-> 4-Fluorocatechol + CO2 + NADH | cytosol | - | WP_001112176.1 | -

Subsystem: Fluorobenzoate degradation